Citric Acid Cycle in an organism or community that the file does not name
Subsystem of Dyella79_base (Unsaif/metabolic_modelling_advancements), a genome-scale metabolic model of an organism or community that the file does not name. It holds 10 reactions and 13 genes.
The model file names no subsystems; reactions are grouped by the subsystem or pathway that their identifiers have in BiGG, VMH, KEGG or MetaCyc, so a group may be only a fragment of its pathway.

1. Oxoglutarate dehydrogenase (dihydrolipoamide S-succinyltransferase), EC 2.3.1.61
   CoA + S Succinyldihydrolipoamide -> Succinyl-CoA + Dihydrolipoamide  (cytosol)
   Genes: WP_026634405.1

2. Succinyl-CoA synthetase (ADP-forming), EC 6.2.1.5
   ATP + CoA + Succinate <-> ADP + Phosphate + Succinyl-CoA  (cytosol)
   Genes: WP_026633665.1 and WP_026633666.1

3. Fumarase, EC 4.2.1.2
   Fumarate + H2O <-> L-Malate  (cytosol)
   Genes: WP_026634391.1 or WP_026636862.1

4. Malate dehydrogenase, EC 1.1.1.37
   L-Malate + NAD+ <-> H+ + NADH + Oxaloacetate  (cytosol)
   Genes: WP_026633051.1

5. Citrate synthase, EC 2.3.3.3
   Acetyl-CoA + H2O + Oxaloacetate -> Citrate + CoA + H+  (cytosol)
   Genes: WP_026633807.1

6. Aconitase, EC 4.2.1.3
   Citrate <-> Isocitrate  (cytosol)
   Genes: WP_026636488.1 or WP_026636489.1

7. Aconitase (half-reaction B, Isocitrate hydro-lyase), EC 4.2.1.3
   Cis-Aconitate + H2O <-> Isocitrate  (cytosol)
   Genes: WP_026636488.1 or WP_026636489.1

8. Isocitrate dehydrogenase (NADP), EC 1.1.1.42
   Isocitrate + NADP+ <-> 2-Oxoglutarate + CO2 + NADPH  (cytosol)
   Genes: WP_026635065.1

9. 2-Oxogluterate dehydrogenase, EC 2.3.1.61
   2-Oxoglutarate + CoA + NAD+ -> CO2 + NADH + Succinyl-CoA  (cytosol)
   Genes: (WP_026633889.1 and WP_026634404.1 and WP_026634405.1) or (WP_026634404.1 and WP_026634405.1 and WP_026634406.1)

10. Aconitase (half-reaction A, Citrate hydro-lyase), EC 4.2.1.3
   Citrate <-> Cis-Aconitate + H2O  (cytosol)
   Genes: WP_026636488.1 or WP_026636489.1